Lactobacillus rhamnosus strain Lrh38 (Tjmoutinho/Lactobacillus): genome-scale metabolic model of Lacticaseibacillus rhamnosus
File 47715.279.xml in the GitHub repository Tjmoutinho/Lactobacillus.

The model has 1108 reactions, 1159 metabolites and 595 genes. Metabolites by compartment: cytosol 1056, extracellular 103.
The model file names no subsystems; reactions are grouped by the subsystem or pathway that their identifiers have in BiGG, VMH, KEGG or MetaCyc, so a group may be only a fragment of its pathway.

Subsystems (reactions, genes):
- Reactions with no subsystem: 298, 212
- Transport: 108, 102
- Exchange and demand reactions: 104, 0
- Purine metabolism: 52, 39
- Pyrimidine metabolism: 45, 37
- Glycolysis / Gluconeogenesis: 23, 35
- Glycine, serine and threonine metabolism: 20, 21
- Pentose phosphate pathway: 19, 25
- Galactose metabolism: 17, 29
- Histidine metabolism: 15, 15
- Pentose and glucuronate interconversions: 14, 17
- Amino sugar and nucleotide sugar metabolism: 14, 17
- Porphyrin and chlorophyll metabolism: 14, 3
- Starch and sucrose metabolism: 12, 13
- Alanine, aspartate and glutamate metabolism: 12, 13
- Fatty acid biosynthesis: 12, 5
- Arginine and proline metabolism: 11, 8
- One carbon pool by folate: 11, 7
- Pantothenate and CoA biosynthesis: 10, 6
- Glycerophospholipid metabolism: 10, 9
- Pyruvate metabolism: 10, 19
- Fructose and mannose metabolism: 10, 17
- Nicotinate and nicotinamide metabolism: 10, 9
- Terpenoid backbone biosynthesis: 9, 12
- Streptomycin biosynthesis: 8, 11
- Lysine biosynthesis: 8, 6
- Propanoate metabolism: 8, 11
- Cysteine and methionine metabolism: 8, 11
- Glyoxylate and dicarboxylate metabolism: 8, 8
- Peptidoglycan biosynthesis: 7, 5
- Thiamine metabolism: 7, 8
- Phenylalanine, tyrosine and tryptophan biosynthesis: 7, 9
- Naphthalene degradation: 7, 3
- Ubiquinone and other terpenoid-quinone biosynthesis: 7, 6
- Primary bile acid biosynthesis: 6, 2
- Vitamin B6 metabolism: 6, 4
- Fatty acid elongation: 6, 1
- Inositol phosphate metabolism: 6, 7
- Anthocyanin biosynthesis: 6, 1
- Glutathione metabolism: 5, 6
- Sphingolipid metabolism: 4, 3
- Atrazine degradation: 4, 2
- Retinol metabolism: 4, 3
- Carbon fixation in photosynthetic organisms: 4, 6
- Valine, leucine and isoleucine degradation: 4, 2
- Folate biosynthesis: 4, 2
- Methane metabolism: 3, 6
- Citrate cycle (TCA cycle): 3, 2
- Ascorbate and aldarate metabolism: 3, 4
- Taurine and hypotaurine metabolism: 3, 5
- Geraniol degradation: 3, 1
- Riboflavin metabolism: 3, 2
- Chloroalkane and chloroalkene degradation: 3, 3
- Drug metabolism - cytochrome P450: 3, 2
- Butanoate metabolism: 3, 4
- Tryptophan metabolism: 3, 2
- D-Glutamine and D-glutamate metabolism: 3, 3
- Limonene and pinene degradation: 2, 1
- glycerol-3-phosphate to cytochrome bo oxidase electron transfer: 2, 1
- beta-Alanine metabolism: 2, 3
- Phenylalanine metabolism: 2, 5
- Fatty Acid Degradation: 2, 3
- Steroid biosynthesis: 2, 1
- Arachidonic acid metabolism: 2, 1
- Ether lipid metabolism: 2, 1
- Polycyclic aromatic hydrocarbon degradation: 2, 1
- Lysine degradation: 2, 1
- D-Alanine metabolism: 2, 2
- Carotenoid biosynthesis: 2, 2
- Glycerolipid metabolism: 2, 4
- Glycosphingolipid biosynthesis - ganglio series: 2, 2
- Benzoate degradation: 2, 2
- long-chain fatty acid activation: 2, 1
- Drug metabolism - other enzymes: 2, 2
- C5-Branched dibasic acid metabolism: 2, 2
- Tyrosine metabolism: 2, 4
- superpathway of chorismate metabolism: 2, 0
- glycine betaine biosynthesis IV (from glycine): 2, 0
- S-adenosyl-L-methionine cycle I: 1, 1
- superpathway of purines degradation in plants: 1, 1
- (aminomethyl)phosphonate degradation: 1, 1
- Phosphonate and phosphinate metabolism: 1, 1
- pyruvate fermentation to opines: 1, 1
- fructan biosynthesis: 1, 2
- glycerol degradation I: 1, 2
- citrate lyase activation: 1, 1
- Clavulanic acid biosynthesis: 1, 1
- Synthesis and degradation of ketone bodies: 1, 1
- Lipoic acid metabolism: 1, 1
- succinoglycan biosynthesis: 1, 2
- Selenocompound metabolism: 1, 2
- Flavone and flavonol biosynthesis: 1, 1
- rubber biosynthesis: 1, 1
- Nitrogen metabolism: 1, 1
- sophoraflavanone G biosynthesis: 1, 1
- glycerol degradation V: 1, 3
- heterolactic fermentation: 1, 2
- ATP biosynthesis: 1, 5
- Lipopolysaccharide biosynthesis: 1, 1
- superpathway of methylglyoxal degradation: 1, 2
- aerobic respiration I (cytochrome c): 1, 1
- dibenzothiophene desulfurization: 1, 1
- lactose degradation II: 1, 1
- Cyanoamino acid metabolism: 1, 1
- ophiobolin F biosynthesis: 1, 3
- Metabolism of xenobiotics by cytochrome P450: 1, 2
- vicianin bioactivation: 1, 1
- L-lysine biosynthesis V: 1, 1
- superpathway of cytosolic glycolysis (plants), pyruvate dehydrogenase and TCA cycle: 1, 1
- sedoheptulose bisphosphate bypass: 1, 2
- pentose phosphate pathway (oxidative branch) I: 1, 1
- 2'-deoxymugineic acid phytosiderophore biosynthesis: 1, 1
- superpathway of pentose and pentitol degradation: 1, 1
- poly(ribitol phosphate) wall teichoic acid biosynthesis I (B. subtilis): 1, 0
- L-isoleucine degradation I: 1, 0
- enterobacterial common antigen biosynthesis: 1, 0
- L-leucine degradation I: 1, 0

Biomass reaction GramPositiveBiomass auto biomass: 41.2914 ATP + 0.00793966 NAD + 0.00793966 NADP + 0.00793966 CoA + 0.00793966 FAD + 0.00793966 Pyridoxal phosphate + 0.00793966 S-Adenosyl-L-methionine + 0.261005 L-Glutamate + 0.00793966 Heme + 0.00793966 Mn2+ + 0.409331 Glycine + 0.00793966 Zn2+ + 0.267561 L-Alanine + 0.0424026 GTP + 0.323695 L-Lysine + 0.148326 L-Aspartate + 0.00793966 GSH + 0.00793966 Sulfate + 0.193398 L-Arginine + 0.0261242 CTP + 0.261005 L-Glutamine + 0.216753 L-Serine + 0.00793966 TPP + 0.00793966 Cu2+ + 0.113498 L-Methionine + 0.0282247 UTP + 0.00793966 Ca2+ + 0.0544956 L-Tryptophan + 0.176189 L-Phenylalanine + 41.257 H+ + 0.11104 L-Tyrosine + 0.056954 L-Cysteine + 0.00793966 Tetrahydrofolate + 0.00793966 Cl- + 0.34746 L-Leucine + 0.014324 dATP + 0.00793966 Putrescine + 0.0819482 L-Histidine + 0.161028 L-Proline + 0.148326 L-Asparagine + 0.00793966 Co2+ + 0.307716 L-Valine + 0.186842 L-Threonine + 0.00793966 Calomide + 0.00793966 10-Formyltetrahydrofolate + 0.00793966 K+ + 0.00793966 Riboflavin + 0.0125503 dGTP + 0.00793966 Mg + 0.00793966 Spermidine + 0.270429 L-Isoleucine + 0.00793966 5-Methyltetrahydrofolate + 0.0125503 dCTP + 0.014324 TTP + 0.00793966 Siroheme + 0.00180606 Bactoprenyl diphosphate + 0.00793966 Fe2+ + 0.00793966 fe3 + 0.00180606 tcam + 0.00793966 ACP + 0.00793966 2-Demethylmenaquinone 8 + 0.00793966 Menaquinone 8 + 0.00858713 phosphatidylethanolamine dioctadecanoyl + 0.00858713 Phosphatidylglycerol dioctadecanoyl + 0.00793966 Ubiquinone-8 + 0.00180606 Peptidoglycan polymer (n subunits) + 0.00180606 glycerol teichoic acid (n=45), linked, unsubstituted + 0.00180606 glycerol teichoic acid (n=45), linked, D-ala substituted + 0.00180606 glycerol teichoic acid (n=45), linked, glucose substituted + 0.00858713 Diisoheptadecanoylphosphatidylethanolamine + 0.00858713 Dianteisoheptadecanoylphosphatidylethanolamine + 0.00858713 Diisoheptadecanoylphosphatidylglycerol + 0.00858713 Dianteisoheptadecanoylphosphatidylglycerol + 0.00180606 Stearoyllipoteichoic acid (n=24), linked, unsubstituted + 0.00180606 Isoheptadecanoyllipoteichoic acid (n=24), linked, unsubstituted + 0.00180606 Anteisoheptadecanoyllipoteichoic acid (n=24), linked, unsubstituted + 0.00180606 Stearoyllipoteichoic acid (n=24), linked, glucose substituted + 0.00180606 Isoheptadecanoyllipoteichoic acid (n=24), linked, glucose substituted + 0.00180606 Anteisoheptadecanoyllipoteichoic acid (n=24), linked, glucose substituted + 0.00180606 Stearoyllipoteichoic acid (n=24), linked, N-acetyl-D-glucosamine + 0.00180606 Isoheptadecanoyllipoteichoic acid (n=24), linked, N-acetyl-D-glucosamine + 0.00180606 Anteisoheptadecanoyllipoteichoic acid (n=24), linked, N-acetyl-D-glucosamine + 0.00180606 Stearoyllipoteichoic acid (n=24), linked, D-alanine substituted + 0.00180606 Isoheptadecanoyllipoteichoic acid (n=24), linked, D-alanine substituted + 0.00180606 Anteisoheptadecanoyllipoteichoic acid (n=24), linked, D-alanine substituted + 0.00858713 Stearoylcardiolipin (B. subtilis) + 0.00858713 Isoheptadecanoylcardiolipin (B. subtilis) + 0.00858713 Anteisoheptadecanoylcardiolipin (B. subtilis) + Protein biosynthesis + DNA replication + RNA transcription => 45.354 H2O + 41.257 ADP + 41.2491 Phosphate + 0.184895 PPi + 0.00793966 Dimethylbenzimidazole + 0.00793966 Cobinamide + Biomass + 0.00793966 apo-ACP + 0.00722423 Peptidoglycan polymer (n-1 subunits)